Methane metabolism in Streptomyces coelicolor A3(2)
Subsystem of modelS_change4_glutamate_glutamine_130917_rev_GLUDxi_GLUDyi (tjasakumelj/gem_sco), a genome-scale metabolic model of Streptomyces coelicolor A3(2). It holds 6 reactions and 5 genes.
The model file names no subsystems; reactions are grouped by the subsystem or pathway that their identifiers have in BiGG, VMH, KEGG or MetaCyc, so a group may be only a fragment of its pathway.

- NAD+ + Formate -> NADH + CO2 in the cytoplasm. formate dehydrogenase (EC 1.2.1.2), encoded by SCO6561.
- H2O + 2 S-Adenosyl-L-methionine + 3-(4-Hydroxyphenyl)pyruvate + 4-(1-D-Ribitylamino)-5-aminouracil <-> 2 H+ + Ammonium + Oxalate + 2 5'-Deoxyadenosine + 2 L-Methionine + 7,8-Didemethyl-8-hydroxy-5-deazariboflavin in the cytoplasm. 4-hydroxyphenylpyruvate:5-amino-6-(D-ribitylamino)uracil 4-hydroxybenzyltransferase, encoded by SCO4429.
- 7,8-Didemethyl-8-hydroxy-5-deazariboflavin + (2S)-Lactyl-2-diphospho-5'-guanosine <-> 2 H+ + GMP + Coenzyme F420-0 in the cytoplasm. (2S)-lactyl-2-diphospho-5'-guanosine:7,8-didemethyl-8-hydroxy-5-deazariboflavin lactylphosphotransferase, encoded by SCO3036.
- L-Glutamate + GTP + Coenzyme F420-0 <-> Phosphate + GDP + Coenzyme F420-1 in the cytoplasm. L-glutamate:coenzyme F420-0 ligase (GDP-forming), encoded by SCO3037.
- L-Glutamate + GTP + Coenzyme F420-1 <-> Phosphate + GDP + Coenzyme F420 in the cytoplasm. L-glutamate:coenzyme F420-1 ligase (GDP-forming), encoded by SCO3037.
- 2 H+ + GTP + (2S)-2-Phospholactate <-> Diphosphate + (2S)-Lactyl-2-diphospho-5'-guanosine in the cytoplasm. GTP:2-phospho-L-lactate guanylyltransferase, encoded by SCO5557a.